Nucleotide Salvage Pathway in Acinetobacter guillouiae NIPH 991
Subsystem of EMBL GEMs Acinetobacter guillouiae NIPH 991, a genome-scale metabolic model of Acinetobacter guillouiae NIPH 991. It holds 86 reactions and 62 genes.
The model file names no subsystems; reactions are grouped by the subsystem or pathway that their identifiers have in BiGG, VMH, KEGG or MetaCyc, so a group may be only a fragment of its pathway.

1. Adenylate kinase (ADK1), EC 2.7.4.3
   AMP + ATP <-> 2 ADP  (cytosol)
   Genes: adk

2. Adentylate kinase (GTP) (ADK3), EC 2.7.4.4
   AMP + GTP <-> ADP + GDP  (cytosol)
   Genes: adk

3. Adenylate cyclase (ADNCYC), EC 4.6.1.1
   ATP -> CAMP + Diphosphate  (cytosol)
   Genes: WP_004720640.1 or WP_004818502.1

4. 3',5'-cyclic-nucleotide phosphodiesterase (PDE1), EC 3.1.4.53
   CAMP + H2O -> AMP + H+  (cytosol)
   Genes: cpdA or WP_004820729.1 or WP_004822954.1

5. ADPribose diphosphatase (ADPRDP), EC 3.6.1.13
   ADPribose + H2O -> AMP + 2 H+ + Alpha-D-Ribose 5-phosphate  (cytosol)
   Genes: WP_004816566.1 or WP_004819426.1 or WP_035370676.1

6. Adenine phosphoribosyltransferase (ADPT), EC 2.4.2.8
   Adenine + 5-Phospho-alpha-D-ribose 1-diphosphate -> AMP + Diphosphate  (cytosol)
   Genes: WP_004823251.1

7. Ap4A synthetase (AP4AS), EC 2.7.7
   2 ATP + H+ -> P1,P4-Bis(5'-adenosyl) tetraphosphate + Diphosphate  (cytosol)

8. Ap4A hydrolase (AP4AH), EC 3.6.1.41
   P1,P4-Bis(5'-adenosyl) tetraphosphate + H2O -> 2 ADP + 2 H+  (cytosol)
   Genes: WP_004719575.1 or WP_004819217.1

9. ATP amine hydrolysis (spontaneous) (ATPHs), EC 3.5.4.18
   ATP + H+ + H2O -> ITP + Ammonium  (cytosol)
   Genes: none (spontaneous)

10. Adentylate kinase (ITP) (ADK4)
   AMP + ITP <-> ADP + IDP  (cytosol)
   Genes: adk

11. Nucleoside-triphosphatase (ITP) (NTP10), EC 3.6.1.5
   H2O + ITP -> H+ + IDP + Phosphate  (cytosol)
   Genes: rsgA

12. Nucleoside triphosphate pyrophosphorylase (itp) (NTPP9), EC 3.6.1.8
   H2O + ITP -> H+ + IMP + Diphosphate  (cytosol)
   Genes: WP_004817013.1 or WP_004818883.1

13. Cytosine deaminase (CSND), EC 3.5.4.1
   Cytosine + H+ + H2O -> Ammonium + Uracil  (cytosol)
   Genes: WP_004821247.1

14. Deoxyuridine phosphorylase (DURIPP), EC 2.4.2.4
   Deoxyuridine + Phosphate <-> 2-Deoxy-D-ribose 1-phosphate + Uracil  (cytosol)

15. Purine-nucleoside phosphorylase (Deoxyinosine) (PUNP6), EC 2.4.2.4
   Deoxyinosine + Phosphate <-> 2-Deoxy-D-ribose 1-phosphate + Hypoxanthine  (cytosol)

16. Hypoxanthine phosphoribosyltransferase (Hypoxanthine) (HXPRT), EC 2.4.2.8
   Hypoxanthine + 5-Phospho-alpha-D-ribose 1-diphosphate -> IMP + Diphosphate  (cytosol)
   Genes: hpt

17. Pyrimidine oxygenase (PYROX)
   H+ + Nicotinamide adenine dinucleotide - reduced + O2 + Uracil -> Nicotinamide adenine dinucleotide + Ureidoacrylate peracid  (cytosol)
   Genes: (WP_004822596.1 and WP_004822734.1) or (WP_004822734.1 and WP_004822737.1)

18. Peroxyureidoacrylate hydrolase (URACPAH), EC 3.5.1.110
   H2O + Ureidoacrylate peracid -> Carbamate + H+ + Peroxyaminoacrylate  (cytosol)
   Genes: WP_085942774.1

19. Carbamate deaminase (CBMD), EC 4.2.1.104
   Carbamate + 2 H+ -> CO2 + Ammonium  (cytosol)
   Genes: none (spontaneous)

20. Peroxyaminoacrylate reductase (POAACR)
   Nicotinamide adenine dinucleotide - reduced + Peroxyaminoacrylate -> 3-Aminoacrylate + H2O + Nicotinamide adenine dinucleotide  (cytosol)
   Genes: WP_004822735.1

21. 3-aminoacrylate hydrolase (3AMACHYD), EC 3.5.1.-
   3-Aminoacrylate + H+ + H2O -> Malonate semialdehyde + Ammonium  (cytosol)
   Genes: WP_004822738.1

22. Uracil phosphoribosyltransferase (UPPRT), EC 2.4.2.9
   5-Phospho-alpha-D-ribose 1-diphosphate + Uracil -> Diphosphate + UMP  (cytosol)
   Genes: upp

23. 5'-nucleotidase (UMP) (NTD2), EC 3.1.3.5
   H2O + UMP -> Phosphate + Uridine  (cytosol)
   Genes: WP_004817854.1 or WP_004818124.1 or WP_004820713.1

24. UMP kinase (UMPK), EC 2.7.4.4
   ATP + UMP <-> ADP + UDP  (cytosol)
   Genes: pyrH or WP_004821249.1

25. Cytidylate kinase (CMP) (CYTK1), EC 2.7.4.25
   ATP + CMP <-> ADP + CDP  (cytosol)
   Genes: WP_004821249.1

26. Nucleoside-diphosphate kinase (ATP:CDP) (NDPK3), EC 2.7.4.6
   ATP + CDP <-> ADP + CTP  (cytosol)
   Genes: adk or ndk

27. Nucleoside-triphosphatase (CTP) (NTP5), EC 3.6.1.5
   CTP + H2O -> CDP + H+ + Phosphate  (cytosol)
   Genes: rsgA

28. Ribonucleoside-diphosphate reductase (CDP) (RNDR3), EC 1.17.4.1
   CDP + Reduced thioredoxin -> DCDP + H2O + Oxidized thioredoxin  (cytosol)
   Genes: trxA or WP_004818833.1 or (AS4_RS04210 and WP_081401534.1)

29. Cytidylate kinase (dCMP) (CYTK2), EC 2.7.4.25
   ATP + DCMP <-> ADP + DCDP  (cytosol)
   Genes: WP_004821249.1

30. Nucleoside-diphosphate kinase (ATP:dCDP) (NDPK7), EC 2.7.4.6
   ATP + DCDP <-> ADP + DCTP  (cytosol)
   Genes: adk or ndk

31. DCTP deaminase (DCTPD), EC 3.5.4.13
   DCTP + H+ + H2O -> DUTP + Ammonium  (cytosol)
   Genes: dcd

32. DUTP diphosphatase (DUTPDP), EC 3.6.1.23
   DUTP + H2O -> DUMP + H+ + Diphosphate  (cytosol)
   Genes: WP_004722748.1 or WP_004817013.1 or WP_004817781.1

33. 5'-nucleotidase (dUMP) (NTD1), EC 3.1.3.89
   DUMP + H2O -> Deoxyuridine + Phosphate  (cytosol)
   Genes: WP_004817854.1 or WP_004818124.1 or WP_004820713.1

34. Deoxyuridine kinase (ATP:Deoxyuridine) (DURIK1), EC 2.7.1.21
   ATP + Deoxyuridine -> ADP + DUMP + H+  (cytosol)

35. Thymidylate synthase (TMDS), EC 2.1.1.45
   DUMP + 5,10-Methylenetetrahydrofolate -> 7,8-Dihydrofolate + DTMP  (cytosol)
   Genes: WP_004818862.1 or WP_004823046.1

36. DTMP kinase (DTMPK), EC 2.7.4.9
   ATP + DTMP <-> ADP + DTDP  (cytosol)
   Genes: tmk

37. Nucleoside-diphosphate kinase (ATP:dTDP) (NDPK4), EC 2.7.4.6
   ATP + DTDP <-> ADP + DTTP  (cytosol)
   Genes: adk or ndk

38. Nucleoside triphosphate pyrophosphorylase (dttp) (NTPP7), EC 3.6.1.19
   DTTP + H2O -> DTMP + H+ + Diphosphate  (cytosol)
   Genes: WP_004817013.1 or WP_004817781.1

39. 5'-nucleotidase (dTMP) (NTD5), EC 3.1.3.89
   DTMP + H2O -> Phosphate + Thymidine  (cytosol)
   Genes: WP_004817854.1 or WP_004818124.1 or WP_004820713.1

40. Thymidine kinase (ATP:thymidine) (TMDK1), EC 2.7.1.21
   ATP + Thymidine -> ADP + DTMP + H+  (cytosol)

41. Uridylate kinase (dUMP) (URIDK2r), EC 2.7.4.9
   ATP + DUMP <-> ADP + DUDP  (cytosol)
   Genes: pyrH or tmk

42. Nucleoside-diphosphate kinase (ATP:dUDP) (NDPK6), EC 2.7.4.6
   ATP + DUDP <-> ADP + DUTP  (cytosol)
   Genes: adk or ndk

43. Nucleoside triphosphate pyrophosphorylase (dctp) (NTPP3), EC 3.6.1.65
   DCTP + H2O -> DCMP + H+ + Diphosphate  (cytosol)
   Genes: WP_004816847.1 or WP_004817013.1 or WP_004817781.1

44. 5'-nucleotidase (dCMP) (NTD3), EC 3.1.3.89
   DCMP + H2O -> Deoxycytidine + Phosphate  (cytosol)
   Genes: WP_004818124.1 or WP_004820713.1

45. Nucleoside triphosphate pyrophosphorylase (ctp) (NTPP4), EC 3.6.1.8
   CTP + H2O -> CMP + H+ + Diphosphate  (cytosol)
   Genes: WP_004816847.1 or WP_004817013.1

46. Diguanylate cyclase (DGUNC)
   2 GTP -> 2 Diphosphate + Cyclic diguanosine monophosphate  (cytosol)
   Genes: WP_004816502.1 or WP_004818366.1 or WP_004818390.1 or WP_004820246.1 or WP_004820672.1 or WP_004821185.1 or WP_004821735.1 or WP_004821979.1 or glnG or WP_004823098.1 or WP_035370742.1

47. GTP diphosphohydrolase (GTPH1), EC 3.6.1.5
   GTP + 2 H2O -> GMP + 2 H+ + 2 Phosphate  (cytosol)
   Genes: AS4_RS09965

48. Guanylate kinase (GMP:ATP) (GK1), EC 2.7.4.8
   ATP + GMP <-> ADP + GDP  (cytosol)
   Genes: WP_004718300.1

49. 5'-nucleotidase (GMP) (NTD9), EC 3.1.3.5
   GMP + H2O -> Guanosine + Phosphate  (cytosol)
   Genes: WP_004818124.1 or WP_004820713.1

50. Guanosine kinase (GSNK), EC 2.7.1.73
   ATP + Guanosine -> ADP + GMP + H+  (cytosol)

51. Purine-nucleoside phosphorylase (Guanosine) (PUNP3), EC 2.4.2.15
   Guanosine + Phosphate <-> Guanine + Alpha-D-Ribose 1-phosphate  (cytosol)

52. Guanine deaminase (GUAD), EC 3.5.4.3
   Guanine + H+ + H2O -> Ammonium + Xanthine  (cytosol)
   Genes: WP_004818170.1

53. Xanthine phosphoribosyltransferase (XPPT), EC 2.4.2.8
   5-Phospho-alpha-D-ribose 1-diphosphate + Xanthine -> Diphosphate + Xanthosine 5'-phosphate  (cytosol)
   Genes: AS4_RS19100

54. 5'-nucleotidase (XMP) (NTD10), EC 3.1.3.5
   H2O + Xanthosine 5'-phosphate -> Phosphate + Xanthosine  (cytosol)
   Genes: WP_004818124.1 or WP_004820713.1

55. Guanine phosphoribosyltransferase (GUAPRT), EC 2.4.2.8
   Guanine + 5-Phospho-alpha-D-ribose 1-diphosphate -> GMP + Diphosphate  (cytosol)
   Genes: hpt or WP_004823251.1

56. GTP amine hydrolysis (spontaneous) (GTPHs)
   GTP + H+ + H2O -> Ammonium + XTP  (cytosol)
   Genes: none (spontaneous)

57. Nucleoside triphosphate pyrophosphorylase (xtp) (NTPP11), EC 3.6.1.66
   H2O + XTP -> H+ + Diphosphate + Xanthosine 5'-phosphate  (cytosol)
   Genes: WP_004818883.1

58. Guanylate cyclase (GUACYC), EC 4.6.1.2
   GTP -> 3',5'-Cyclic GMP + Diphosphate  (cytosol)
   Genes: WP_004818502.1

59. 3',5'-cyclic-nucleotide phosphodiesterase (PDE4), EC 3.1.4.35
   3',5'-Cyclic GMP + H2O -> GMP + H+  (cytosol)
   Genes: cpdA or WP_004820729.1 or WP_004822954.1

60. Linear diguanylate phosphodiesterase (LDGUNPD)
   H2O + 5-Phosphoguanylyl(3->5)guanosine -> 2 GMP + H+  (cytosol)

61. Nucleoside-diphosphate kinase (ATP:GDP) (NDPK1), EC 2.7.4.6
   ATP + GDP <-> ADP + GTP  (cytosol)
   Genes: adk or ndk

62. Nucleoside-diphosphate kinase (ATP:UDP) (NDPK2), EC 2.7.4.6
   ATP + UDP <-> ADP + UTP  (cytosol)
   Genes: adk or ndk

63. Nucleoside triphosphate pyrophosphorylase (utp) (NTPP8), EC 3.6.1.8
   H2O + UTP -> H+ + Diphosphate + UMP  (cytosol)
   Genes: WP_004817013.1

64. Nicotinate-nucleotide adenylyltransferase (NNATr), EC 2.7.7.18
   ATP + H+ + Nicotinate D-ribonucleotide <-> Deamino-NAD+ + Diphosphate  (cytosol)
   Genes: WP_004823163.1

65. 5'-nucleotidase (dIMP) (NTD12)
   DIMP + H2O -> Deoxyinosine + Phosphate  (cytosol)
   Genes: WP_004820713.1

66. 5'-nucleotidase (CMP) (NTD4), EC 3.1.3.91
   CMP + H2O -> Cytidine + Phosphate  (cytosol)
   Genes: WP_004818124.1 or WP_004820713.1

67. 5'-nucleotidase (AMP) (NTD7), EC 3.1.3.5
   AMP + H2O -> Adenosine + Phosphate  (cytosol)
   Genes: WP_004818124.1 or WP_004820713.1

68. Adenosine deaminase (ADA), EC 3.5.4.4
   Adenosine + H+ + H2O -> Inosine + Ammonium  (cytosol)
   Genes: AS4_RS08925

69. Insosine kinase (INSK), EC 2.7.1.73
   ATP + Inosine -> ADP + H+ + IMP  (cytosol)

70. Adenosine kinase (ADNK1), EC 2.7.1.74
   Adenosine + ATP -> ADP + AMP + H+  (cytosol)
   Genes: adk or WP_004822172.1

71. Nucleoside-triphosphatase (GTP) (NTP3), EC 3.6.5.6
   GTP + H2O -> GDP + H+ + Phosphate  (cytosol)
   Genes: rsgA

72. Nucleoside triphosphate pyrophosphorylase (gtp) (NTPP2), EC 3.6.1.8
   GTP + H2O -> GMP + H+ + Diphosphate  (cytosol)
   Genes: WP_004816847.1 or WP_004817013.1 or WP_004820159.1

73. Nucleoside triphosphate pyrophosphorylase (atp) (NTPP6), EC 3.6.1.8
   ATP + H2O -> AMP + H+ + Diphosphate  (cytosol)
   Genes: WP_004817013.1

74. Ribonucleoside-diphosphate reductase (ADP) (RNDR1), EC 1.17.4.1
   ADP + Reduced thioredoxin -> DADP + H2O + Oxidized thioredoxin  (cytosol)
   Genes: trxA or WP_004818833.1 or (AS4_RS04210 and WP_081401534.1)

75. Deoxyadenylate kinase (DADK), EC 2.7.4.3
   ATP + DAMP <-> ADP + DADP  (cytosol)
   Genes: adk or WP_004823101.1

76. Nucleoside-diphosphate kinase (ATP:dADP) (NDPK8), EC 2.7.4.6
   ATP + DADP <-> ADP + DATP  (cytosol)
   Genes: adk or ndk

77. Nucleoside triphosphate pyrophosphorylase (datp) (NTPP5), EC 3.6.1.19
   DATP + H2O -> DAMP + H+ + Diphosphate  (cytosol)
   Genes: WP_004817013.1

78. 5'-nucleotidase (dAMP) (NTD6), EC 3.1.3.89
   DAMP + H2O -> Deoxyadenosine + Phosphate  (cytosol)
   Genes: WP_004818124.1 or WP_004820713.1

79. Deoxyadenosine deaminase (DADA), EC 3.5.4.4
   Deoxyadenosine + H+ + H2O -> Deoxyinosine + Ammonium  (cytosol)
   Genes: AS4_RS08925

80. Ribonucleoside-diphosphate reductase (GDP) (RNDR2), EC 1.17.4.1
   GDP + Reduced thioredoxin -> DGDP + H2O + Oxidized thioredoxin  (cytosol)
   Genes: trxA or WP_004818833.1 or (AS4_RS04210 and WP_081401534.1)

81. Deoxyguanylate kinase (dGMP:ATP) (DGK1), EC 2.7.4.8
   ATP + DGMP <-> ADP + DGDP  (cytosol)
   Genes: WP_004718300.1

82. Nucleoside-diphosphate kinase (ATP:dGDP) (NDPK5), EC 2.7.4.6
   ATP + DGDP <-> ADP + DGTP  (cytosol)
   Genes: adk or ndk

83. Nucleoside triphosphate pyrophosphorylase (dgtp) (NTPP1), EC 3.6.1.19
   DGTP + H2O -> DGMP + H+ + Diphosphate  (cytosol)
   Genes: WP_004816847.1 or WP_004817013.1 or WP_004820159.1

84. 5'-nucleotidase (dGMP) (NTD8), EC 3.1.3.89
   DGMP + H2O -> Deoxyguanosine + Phosphate  (cytosol)
   Genes: WP_004818124.1 or WP_004820713.1

85. Nucleoside triphosphate tripolyhydrolase (NTPTP1), EC 3.1.5.1
   DGTP + H2O -> Deoxyguanosine + Inorganic triphosphate  (cytosol)
   Genes: WP_004822652.1

86. Ribonucleoside-diphosphate reductase (UDP) (RNDR4), EC 1.17.4.1
   Reduced thioredoxin + UDP -> DUDP + H2O + Oxidized thioredoxin  (cytosol)
   Genes: trxA or WP_004818833.1 or (AS4_RS04210 and WP_081401534.1)